One subsystem of The Consensus Genome-Scale Metabolic Model of Yeast (hongzhonglu/digital_cell_course), a genome-scale metabolic model of Saccharomyces cerevisiae S288C: 182 reactions and 19 genes (part 1 of 2).

- 4-diphospho-1D-myo-inositol pentakisphosphate + H2O -> H+ + myo-inositol hexakisphosphate + phosphate in the cytoplasm. 4PP-IP5 depyrophosphorylation to IP6 (EC 2.7.4.21, 2.7.4.24, 3.6.1.52, 3.6.1.60), encoded by VIP1 or DDP1. PMID 17412958. model.S(601,56) curated (PR #222) | rxnDirection curated (PR #227)
- 5-diphospho-1D-myo-inositol pentakisphosphate + H2O -> H+ + myo-inositol hexakisphosphate + phosphate in the cytoplasm. 5-diphosphoinositol-1,2,3,4,6-pentakisphosphate diphosphohydrolase (EC 3.6.1.52, 3.6.1.60), encoded by DDP1. PMID 10419486. model.S(601,65) curated (PR #222)
- 6-diphospho-1D-myo-inositol pentakisphosphate + H2O -> H+ + myo-inositol hexakisphosphate + phosphate in the cytoplasm. 6PP-IP5 depyrophosphorylation to IP6 (EC 2.7.4.21, 2.7.4.24, 3.6.1.52, 3.6.1.60), encoded by VIP1 or DDP1. PMID 17412958. model.S(601,75) curated (PR #222) | rxnDirection curated (PR #227)
- 5,6-bis(diphospho)-1D-myo-inositol tetrakisphosphate + 3 H2O -> 3 H+ + myo-inositol 1,3,4,5,6-pentakisphosphate + 3 phosphate in the cytoplasm. diphosphoinositol-1,3,4,6-tetrakisphosphate diphosphohydrolase (EC 3.6.1.52, 3.6.1.60), encoded by DDP1. PMID 10419486. model.S(601,314) curated (PR #222)
- D-glucose 6-phosphate -> 1D-myo-inositol 1-phosphate in the cytoplasm. myo-inositol-1-phosphate synthase (EC 5.5.1.4), encoded by INO1.
- 1D-myo-inositol 1-phosphate + H2O -> myo-inositol + phosphate in the cytoplasm. myo-inositol 1-phosphatase (EC 3.1.3.25), encoded by INM2 or INM1. PMID 10844654.
- CDP-diacylglycerol (1-16:0, 2-16:1) + myo-inositol -> 2 H+ + CMP + 1-phosphatidyl-1D-myo-inositol (1-16:0, 2-16:1) in the endoplasmic reticulum membrane. PI synthase (1-16:0, 2-16:1), ER membrane (EC 2.7.8.11), encoded by PIS1. PMID 22345606. model.S(1281,1146) curated (PR #222)
- CDP-diacylglycerol (1-16:1, 2-16:1) + myo-inositol -> 2 H+ + CMP + 1-phosphatidyl-1D-myo-inositol (1-16:1, 2-16:1) in the endoplasmic reticulum membrane. PI synthase (1-16:1, 2-16:1), ER membrane (EC 2.7.8.11), encoded by PIS1. PMID 22345606. model.S(1281,1147) curated (PR #222)
- CDP-diacylglycerol (1-18:0, 2-16:1) + myo-inositol -> 2 H+ + CMP + 1-phosphatidyl-1D-myo-inositol (1-18:0, 2-16:1) in the endoplasmic reticulum membrane. PI synthase (1-18:0, 2-16:1), ER membrane (EC 2.7.8.11), encoded by PIS1. PMID 22345606. model.S(1281,1148) curated (PR #222)
- CDP-diacylglycerol (1-18:1, 2-16:1) + myo-inositol -> 2 H+ + CMP + 1-phosphatidyl-1D-myo-inositol (1-18:1, 2-16:1) in the endoplasmic reticulum membrane. PI synthase (1-18:1, 2-16:1), ER membrane (EC 2.7.8.11), encoded by PIS1. PMID 22345606. model.S(1281,1149) curated (PR #222)
- CDP-diacylglycerol (1-16:0, 2-18:1) + myo-inositol -> 2 H+ + CMP + 1-phosphatidyl-1D-myo-inositol (1-16:0, 2-18:1) in the endoplasmic reticulum membrane. PI synthase (1-16:0, 2-18:1), ER membrane (EC 2.7.8.11), encoded by PIS1. PMID 22345606. model.S(1281,1150) curated (PR #222)
- CDP-diacylglycerol (1-16:1, 2-18:1) + myo-inositol -> 2 H+ + CMP + 1-phosphatidyl-1D-myo-inositol (1-16:1, 2-18:1) in the endoplasmic reticulum membrane. PI synthase (1-16:1, 2-18:1), ER membrane (EC 2.7.8.11), encoded by PIS1. PMID 22345606. model.S(1281,1151) curated (PR #222)
- CDP-diacylglycerol (1-18:0, 2-18:1) + myo-inositol -> 2 H+ + CMP + 1-phosphatidyl-1D-myo-inositol (1-18:0, 2-18:1) in the endoplasmic reticulum membrane. PI synthase (1-18:0, 2-18:1), ER membrane (EC 2.7.8.11), encoded by PIS1. PMID 22345606. model.S(1281,1152) curated (PR #222)
- CDP-diacylglycerol (1-18:1, 2-18:1) + myo-inositol -> 2 H+ + CMP + 1-phosphatidyl-1D-myo-inositol (1-18:1, 2-18:1) in the endoplasmic reticulum membrane. PI synthase (1-18:1, 2-18:1), ER membrane (EC 2.7.8.11), encoded by PIS1. PMID 22345606. model.S(1281,1153) curated (PR #222)
- ATP + H+ + 1-phosphatidyl-1D-myo-inositol (1-16:0, 2-16:1) -> ADP + 1-phosphatidyl-1D-myo-inositol 4-phosphate (1-16:0, 2-16:1) in the nucleus. phosphatidylinositol 4-kinase (1-16:0, 2-16:1), nucleus (EC 2.7.1.67), encoded by PIK1. PMID 22345606. model.S(607,1528) curated (PR #222)
- ATP + H+ + 1-phosphatidyl-1D-myo-inositol 4-phosphate (1-16:0, 2-16:1) -> ADP + 1-phosphatidyl-1D-myo-inositol 4,5-bisphosphate (1-16:0, 2-16:1) in the nucleus. PI 4-P 5-kinase (1-16:0, 2-16:1), nucleus (EC 2.7.1.68), encoded by MSS4. PMID 22345606. model.S(607,1544) curated (PR #222)
- H2O + 1-phosphatidyl-1D-myo-inositol 4,5-bisphosphate (1-16:0, 2-16:1) -> 1D-myo-inositol 1,4,5-trisphosphate + 6 H+ + diglyceride (1-16:0, 2-16:1) in the nucleus. PI 4,5-P2 phospholipase C (1-16:0, 2-16:1), nucleus (EC 3.1.4.11), encoded by PLC1. PMID 17382260. model.S(607,1764) curated (PR #222)
- ATP + H+ + 1-phosphatidyl-1D-myo-inositol (1-16:1, 2-16:1) -> ADP + 1-phosphatidyl-1D-myo-inositol 4-phosphate (1-16:1, 2-16:1) in the nucleus. phosphatidylinositol 4-kinase (1-16:1, 2-16:1), nucleus (EC 2.7.1.67), encoded by PIK1. PMID 22345606. model.S(607,1529) curated (PR #222)
- ATP + H+ + 1-phosphatidyl-1D-myo-inositol 4-phosphate (1-16:1, 2-16:1) -> ADP + 1-phosphatidyl-1D-myo-inositol 4,5-bisphosphate (1-16:1, 2-16:1) in the nucleus. PI 4-P 5-kinase (1-16:1, 2-16:1), nucleus (EC 2.7.1.68), encoded by MSS4. PMID 22345606. model.S(607,1545) curated (PR #222)
- H2O + 1-phosphatidyl-1D-myo-inositol 4,5-bisphosphate (1-16:1, 2-16:1) -> 1D-myo-inositol 1,4,5-trisphosphate + 6 H+ + diglyceride (1-16:1, 2-16:1) in the nucleus. PI 4,5-P2 phospholipase C (1-16:1, 2-16:1), nucleus (EC 3.1.4.11), encoded by PLC1. PMID 17382260. model.S(607,1765) curated (PR #222)
- ATP + H+ + 1-phosphatidyl-1D-myo-inositol (1-18:0, 2-16:1) -> ADP + 1-phosphatidyl-1D-myo-inositol 4-phosphate (1-18:0, 2-16:1) in the nucleus. phosphatidylinositol 4-kinase (1-18:0, 2-16:1), nucleus (EC 2.7.1.67), encoded by PIK1. PMID 22345606. model.S(607,1530) curated (PR #222)
- ATP + H+ + 1-phosphatidyl-1D-myo-inositol 4-phosphate (1-18:0, 2-16:1) -> ADP + 1-phosphatidyl-1D-myo-inositol 4,5-bisphosphate (1-18:0, 2-16:1) in the nucleus. PI 4-P 5-kinase (1-18:0, 2-16:1), nucleus (EC 2.7.1.68), encoded by MSS4. PMID 22345606. model.S(607,1546) curated (PR #222)
- H2O + 1-phosphatidyl-1D-myo-inositol 4,5-bisphosphate (1-18:0, 2-16:1) -> 1D-myo-inositol 1,4,5-trisphosphate + 6 H+ + diglyceride (1-18:0, 2-16:1) in the nucleus. PI 4,5-P2 phospholipase C (1-18:0, 2-16:1), nucleus (EC 3.1.4.11), encoded by PLC1. PMID 17382260. model.S(607,1766) curated (PR #222)
- ATP + H+ + 1-phosphatidyl-1D-myo-inositol (1-18:1, 2-16:1) -> ADP + 1-phosphatidyl-1D-myo-inositol 4-phosphate (1-18:1, 2-16:1) in the nucleus. phosphatidylinositol 4-kinase (1-18:1, 2-16:1), nucleus (EC 2.7.1.67), encoded by PIK1. PMID 22345606. model.S(607,1531) curated (PR #222)
- ATP + H+ + 1-phosphatidyl-1D-myo-inositol 4-phosphate (1-18:1, 2-16:1) -> ADP + 1-phosphatidyl-1D-myo-inositol 4,5-bisphosphate (1-18:1, 2-16:1) in the nucleus. PI 4-P 5-kinase (1-18:1, 2-16:1), nucleus (EC 2.7.1.68), encoded by MSS4. PMID 22345606. model.S(607,1547) curated (PR #222)
- H2O + 1-phosphatidyl-1D-myo-inositol 4,5-bisphosphate (1-18:1, 2-16:1) -> 1D-myo-inositol 1,4,5-trisphosphate + 6 H+ + diglyceride (1-18:1, 2-16:1) in the nucleus. PI 4,5-P2 phospholipase C (1-18:1, 2-16:1), nucleus (EC 3.1.4.11), encoded by PLC1. PMID 17382260. model.S(607,1767) curated (PR #222)
- ATP + H+ + 1-phosphatidyl-1D-myo-inositol (1-16:0, 2-18:1) -> ADP + 1-phosphatidyl-1D-myo-inositol 4-phosphate (1-16:0, 2-18:1) in the nucleus. phosphatidylinositol 4-kinase (1-16:0, 2-18:1), nucleus (EC 2.7.1.67), encoded by PIK1. PMID 22345606. model.S(607,1532) curated (PR #222)
- ATP + H+ + 1-phosphatidyl-1D-myo-inositol 4-phosphate (1-16:0, 2-18:1) -> ADP + 1-phosphatidyl-1D-myo-inositol 4,5-bisphosphate (1-16:0, 2-18:1) in the nucleus. PI 4-P 5-kinase (1-16:0, 2-18:1), nucleus (EC 2.7.1.68), encoded by MSS4. PMID 22345606. model.S(607,1548) curated (PR #222)
- H2O + 1-phosphatidyl-1D-myo-inositol 4,5-bisphosphate (1-16:0, 2-18:1) -> 1D-myo-inositol 1,4,5-trisphosphate + 6 H+ + diglyceride (1-16:0, 2-18:1) in the nucleus. PI 4,5-P2 phospholipase C (1-16:0, 2-18:1), nucleus (EC 3.1.4.11), encoded by PLC1. PMID 17382260. model.S(607,1768) curated (PR #222)
- ATP + H+ + 1-phosphatidyl-1D-myo-inositol (1-16:1, 2-18:1) -> ADP + 1-phosphatidyl-1D-myo-inositol 4-phosphate (1-16:1, 2-18:1) in the nucleus. phosphatidylinositol 4-kinase (1-16:1, 2-18:1), nucleus (EC 2.7.1.67), encoded by PIK1. PMID 22345606. model.S(607,1533) curated (PR #222)
- ATP + H+ + 1-phosphatidyl-1D-myo-inositol 4-phosphate (1-16:1, 2-18:1) -> ADP + 1-phosphatidyl-1D-myo-inositol 4,5-bisphosphate (1-16:1, 2-18:1) in the nucleus. PI 4-P 5-kinase (1-16:1, 2-18:1), nucleus (EC 2.7.1.68), encoded by MSS4. PMID 22345606. model.S(607,1549) curated (PR #222)
- H2O + 1-phosphatidyl-1D-myo-inositol 4,5-bisphosphate (1-16:1, 2-18:1) -> 1D-myo-inositol 1,4,5-trisphosphate + 6 H+ + diglyceride (1-16:1, 2-18:1) in the nucleus. PI 4,5-P2 phospholipase C (1-16:1, 2-18:1), nucleus (EC 3.1.4.11), encoded by PLC1. PMID 17382260. model.S(607,1769) curated (PR #222)
- ATP + H+ + 1-phosphatidyl-1D-myo-inositol (1-18:0, 2-18:1) -> ADP + 1-phosphatidyl-1D-myo-inositol 4-phosphate (1-18:0, 2-18:1) in the nucleus. phosphatidylinositol 4-kinase (1-18:0, 2-18:1), nucleus (EC 2.7.1.67), encoded by PIK1. PMID 22345606. model.S(607,1534) curated (PR #222)
- ATP + H+ + 1-phosphatidyl-1D-myo-inositol 4-phosphate (1-18:0, 2-18:1) -> ADP + 1-phosphatidyl-1D-myo-inositol 4,5-bisphosphate (1-18:0, 2-18:1) in the nucleus. PI 4-P 5-kinase (1-18:0, 2-18:1), nucleus (EC 2.7.1.68), encoded by MSS4. PMID 22345606. model.S(607,1550) curated (PR #222)
- H2O + 1-phosphatidyl-1D-myo-inositol 4,5-bisphosphate (1-18:0, 2-18:1) -> 1D-myo-inositol 1,4,5-trisphosphate + 6 H+ + diglyceride (1-18:0, 2-18:1) in the nucleus. PI 4,5-P2 phospholipase C (1-18:0, 2-18:1), nucleus (EC 3.1.4.11), encoded by PLC1. PMID 17382260. model.S(607,1770) curated (PR #222)
- ATP + H+ + 1-phosphatidyl-1D-myo-inositol (1-18:1, 2-18:1) -> ADP + 1-phosphatidyl-1D-myo-inositol 4-phosphate (1-18:1, 2-18:1) in the nucleus. phosphatidylinositol 4-kinase (1-18:1, 2-18:1), nucleus (EC 2.7.1.67), encoded by PIK1. PMID 22345606. model.S(607,1535) curated (PR #222)
- ATP + H+ + 1-phosphatidyl-1D-myo-inositol 4-phosphate (1-18:1, 2-18:1) -> ADP + 1-phosphatidyl-1D-myo-inositol 4,5-bisphosphate (1-18:1, 2-18:1) in the nucleus. PI 4-P 5-kinase (1-18:1, 2-18:1), nucleus (EC 2.7.1.68), encoded by MSS4. PMID 22345606. model.S(607,1551) curated (PR #222)
- H2O + 1-phosphatidyl-1D-myo-inositol 4,5-bisphosphate (1-18:1, 2-18:1) -> 1D-myo-inositol 1,4,5-trisphosphate + 6 H+ + diglyceride (1-18:1, 2-18:1) in the nucleus. PI 4,5-P2 phospholipase C (1-18:1, 2-18:1), nucleus (EC 3.1.4.11), encoded by PLC1. PMID 17382260. model.S(607,1771) curated (PR #222)
- H+ + ATP + 1-phosphatidyl-1D-myo-inositol 3-phosphate (1-16:0, 2-16:1) -> ADP + 1-phosphatidyl-1D-myo-inositol 3,5-bisphosphate (1-16:0, 2-16:1) in the vacuolar membrane. PI 3-P 5-kinase (1-16:0, 2-16:1), vacuolar membrane (EC 2.7.1.150), encoded by FAB1. PMID 22345606. model.S(1658,1560) curated (PR #222)
- H+ + ATP + 1-phosphatidyl-1D-myo-inositol 3-phosphate (1-16:1, 2-16:1) -> ADP + 1-phosphatidyl-1D-myo-inositol 3,5-bisphosphate (1-16:1, 2-16:1) in the vacuolar membrane. PI 3-P 5-kinase (1-16:1, 2-16:1), vacuolar membrane (EC 2.7.1.150), encoded by FAB1. PMID 22345606. model.S(1658,1561) curated (PR #222)
- H+ + ATP + 1-phosphatidyl-1D-myo-inositol 3-phosphate (1-18:0, 2-16:1) -> ADP + 1-phosphatidyl-1D-myo-inositol 3,5-bisphosphate (1-18:0, 2-16:1) in the vacuolar membrane. PI 3-P 5-kinase (1-18:0, 2-16:1), vacuolar membrane (EC 2.7.1.150), encoded by FAB1. PMID 22345606. model.S(1658,1562) curated (PR #222)
- H+ + ATP + 1-phosphatidyl-1D-myo-inositol 3-phosphate (1-18:1, 2-16:1) -> ADP + 1-phosphatidyl-1D-myo-inositol 3,5-bisphosphate (1-18:1, 2-16:1) in the vacuolar membrane. PI 3-P 5-kinase (1-18:1, 2-16:1), vacuolar membrane (EC 2.7.1.150), encoded by FAB1. PMID 22345606. model.S(1658,1563) curated (PR #222)
- H+ + ATP + 1-phosphatidyl-1D-myo-inositol 3-phosphate (1-16:0, 2-18:1) -> ADP + 1-phosphatidyl-1D-myo-inositol 3,5-bisphosphate (1-16:0, 2-18:1) in the vacuolar membrane. PI 3-P 5-kinase (1-16:0, 2-18:1), vacuolar membrane (EC 2.7.1.150), encoded by FAB1. PMID 22345606. model.S(1658,1564) curated (PR #222)
- H+ + ATP + 1-phosphatidyl-1D-myo-inositol 3-phosphate (1-16:1, 2-18:1) -> ADP + 1-phosphatidyl-1D-myo-inositol 3,5-bisphosphate (1-16:1, 2-18:1) in the vacuolar membrane. PI 3-P 5-kinase (1-16:1, 2-18:1), vacuolar membrane (EC 2.7.1.150), encoded by FAB1. PMID 22345606. model.S(1658,1565) curated (PR #222)
- H+ + ATP + 1-phosphatidyl-1D-myo-inositol 3-phosphate (1-18:0, 2-18:1) -> ADP + 1-phosphatidyl-1D-myo-inositol 3,5-bisphosphate (1-18:0, 2-18:1) in the vacuolar membrane. PI 3-P 5-kinase (1-18:0, 2-18:1), vacuolar membrane (EC 2.7.1.150), encoded by FAB1. PMID 22345606. model.S(1658,1566) curated (PR #222)
- H+ + ATP + 1-phosphatidyl-1D-myo-inositol 3-phosphate (1-18:1, 2-18:1) -> ADP + 1-phosphatidyl-1D-myo-inositol 3,5-bisphosphate (1-18:1, 2-18:1) in the vacuolar membrane. PI 3-P 5-kinase (1-18:1, 2-18:1), vacuolar membrane (EC 2.7.1.150), encoded by FAB1. PMID 22345606. model.S(1658,1567) curated (PR #222)
- H2O + 1-phosphatidyl-1D-myo-inositol 4,5-bisphosphate (1-16:0, 2-16:1) -> 6 H+ + diglyceride (1-16:0, 2-16:1) + 1D-myo-inositol 1,4,5-trisphosphate in the cytoplasm. PI 4,5-P2 phospholipase C (1-16:0, 2-16:1), cytoplasm (EC 3.1.4.11), encoded by PLC1. PMID 17382260. model.S(601,1756) curated (PR #222)
- H2O + 1-phosphatidyl-1D-myo-inositol 4,5-bisphosphate (1-16:1, 2-16:1) -> 6 H+ + 1D-myo-inositol 1,4,5-trisphosphate + diglyceride (1-16:1, 2-16:1) in the cytoplasm. PI 4,5-P2 phospholipase C (1-16:1, 2-16:1), cytoplasm (EC 3.1.4.11), encoded by PLC1. PMID 17382260. model.S(601,1757) curated (PR #222)
- H2O + 1-phosphatidyl-1D-myo-inositol 4,5-bisphosphate (1-18:0, 2-16:1) -> 6 H+ + 1D-myo-inositol 1,4,5-trisphosphate + diglyceride (1-18:0, 2-16:1) in the cytoplasm. PI 4,5-P2 phospholipase C (1-18:0, 2-16:1), cytoplasm (EC 3.1.4.11), encoded by PLC1. PMID 17382260. model.S(601,1758) curated (PR #222)
- H2O + 1-phosphatidyl-1D-myo-inositol 4,5-bisphosphate (1-18:1, 2-16:1) -> 6 H+ + 1D-myo-inositol 1,4,5-trisphosphate + diglyceride (1-18:1, 2-16:1) in the cytoplasm. PI 4,5-P2 phospholipase C (1-18:1, 2-16:1), cytoplasm (EC 3.1.4.11), encoded by PLC1. PMID 17382260. model.S(601,1759) curated (PR #222)
- H2O + 1-phosphatidyl-1D-myo-inositol 4,5-bisphosphate (1-16:0, 2-18:1) -> 6 H+ + 1D-myo-inositol 1,4,5-trisphosphate + diglyceride (1-16:0, 2-18:1) in the cytoplasm. PI 4,5-P2 phospholipase C (1-16:0, 2-18:1), cytoplasm (EC 3.1.4.11), encoded by PLC1. PMID 17382260. model.S(601,1760) curated (PR #222)
- H2O + 1-phosphatidyl-1D-myo-inositol 4,5-bisphosphate (1-16:1, 2-18:1) -> 6 H+ + 1D-myo-inositol 1,4,5-trisphosphate + diglyceride (1-16:1, 2-18:1) in the cytoplasm. PI 4,5-P2 phospholipase C (1-16:1, 2-18:1), cytoplasm (EC 3.1.4.11), encoded by PLC1. PMID 17382260. model.S(601,1761) curated (PR #222)
- H2O + 1-phosphatidyl-1D-myo-inositol 4,5-bisphosphate (1-18:0, 2-18:1) -> 6 H+ + 1D-myo-inositol 1,4,5-trisphosphate + diglyceride (1-18:0, 2-18:1) in the cytoplasm. PI 4,5-P2 phospholipase C (1-18:0, 2-18:1), cytoplasm (EC 3.1.4.11), encoded by PLC1. PMID 17382260. model.S(601,1762) curated (PR #222)
- H2O + 1-phosphatidyl-1D-myo-inositol 4,5-bisphosphate (1-18:1, 2-18:1) -> 6 H+ + 1D-myo-inositol 1,4,5-trisphosphate + diglyceride (1-18:1, 2-18:1) in the cytoplasm. PI 4,5-P2 phospholipase C (1-18:1, 2-18:1), cytoplasm (EC 3.1.4.11), encoded by PLC1. PMID 17382260. model.S(601,1763) curated (PR #222)
- H2O + 1-phosphatidyl-1D-myo-inositol 3-phosphate (1-16:0, 2-16:1) -> 2 H+ + phosphate + 1-phosphatidyl-1D-myo-inositol (1-16:0, 2-16:1) in the endoplasmic reticulum membrane. PI 3-P phosphatase (1-16:0, 2-16:1), ER membrane (EC 3.1.3.-), encoded by SAC1. PMID 22345606. model.S(1281,1802) curated (PR #222)
- H2O + 1-phosphatidyl-1D-myo-inositol 3-phosphate (1-16:1, 2-16:1) -> 2 H+ + phosphate + 1-phosphatidyl-1D-myo-inositol (1-16:1, 2-16:1) in the endoplasmic reticulum membrane. PI 3-P phosphatase (1-16:1, 2-16:1), ER membrane (EC 3.1.3.-), encoded by SAC1. PMID 22345606. model.S(1281,1803) curated (PR #222)
- H2O + 1-phosphatidyl-1D-myo-inositol 3-phosphate (1-18:0, 2-16:1) -> 2 H+ + phosphate + 1-phosphatidyl-1D-myo-inositol (1-18:0, 2-16:1) in the endoplasmic reticulum membrane. PI 3-P phosphatase (1-18:0, 2-16:1), ER membrane (EC 3.1.3.-), encoded by SAC1. PMID 22345606. model.S(1281,1804) curated (PR #222)
- H2O + 1-phosphatidyl-1D-myo-inositol 3-phosphate (1-18:1, 2-16:1) -> 2 H+ + phosphate + 1-phosphatidyl-1D-myo-inositol (1-18:1, 2-16:1) in the endoplasmic reticulum membrane. PI 3-P phosphatase (1-18:1, 2-16:1), ER membrane (EC 3.1.3.-), encoded by SAC1. PMID 22345606. model.S(1281,1805) curated (PR #222)
- H2O + 1-phosphatidyl-1D-myo-inositol 3-phosphate (1-16:0, 2-18:1) -> 2 H+ + phosphate + 1-phosphatidyl-1D-myo-inositol (1-16:0, 2-18:1) in the endoplasmic reticulum membrane. PI 3-P phosphatase (1-16:0, 2-18:1), ER membrane (EC 3.1.3.-), encoded by SAC1. PMID 22345606. model.S(1281,1806) curated (PR #222)
- H2O + 1-phosphatidyl-1D-myo-inositol 3-phosphate (1-16:1, 2-18:1) -> 2 H+ + phosphate + 1-phosphatidyl-1D-myo-inositol (1-16:1, 2-18:1) in the endoplasmic reticulum membrane. PI 3-P phosphatase (1-16:1, 2-18:1), ER membrane (EC 3.1.3.-), encoded by SAC1. PMID 22345606. model.S(1281,1807) curated (PR #222)
- H2O + 1-phosphatidyl-1D-myo-inositol 3-phosphate (1-18:0, 2-18:1) -> 2 H+ + phosphate + 1-phosphatidyl-1D-myo-inositol (1-18:0, 2-18:1) in the endoplasmic reticulum membrane. PI 3-P phosphatase (1-18:0, 2-18:1), ER membrane (EC 3.1.3.-), encoded by SAC1. PMID 22345606. model.S(1281,1808) curated (PR #222)
- H2O + 1-phosphatidyl-1D-myo-inositol 3-phosphate (1-18:1, 2-18:1) -> 2 H+ + phosphate + 1-phosphatidyl-1D-myo-inositol (1-18:1, 2-18:1) in the endoplasmic reticulum membrane. PI 3-P phosphatase (1-18:1, 2-18:1), ER membrane (EC 3.1.3.-), encoded by SAC1. PMID 22345606. model.S(1281,1809) curated (PR #222)
- H2O + 1-phosphatidyl-1D-myo-inositol 3-phosphate (1-16:0, 2-16:1) -> phosphate + 2 H+ + 1-phosphatidyl-1D-myo-inositol (1-16:0, 2-16:1) in the Golgi membrane. PI 3-P phosphatase (1-16:0, 2-16:1), Golgi membrane (EC 3.1.3.-), encoded by SAC1. PMID 22345606. model.S(1640,1810) curated (PR #222)
- H+ + 1-phosphatidyl-1D-myo-inositol (1-16:0, 2-16:1) + ATP -> ADP + 1-phosphatidyl-1D-myo-inositol 4-phosphate (1-16:0, 2-16:1) in the Golgi membrane. phosphatidylinositol 4-kinase (1-16:0, 2-16:1), Golgi membrane (EC 2.7.1.67), encoded by FRQ1 and PIK1. PMID 22345606. model.S(1640,1520) curated (PR #222)
- H2O + 1-phosphatidyl-1D-myo-inositol 4-phosphate (1-16:0, 2-16:1) -> phosphate + 2 H+ + 1-phosphatidyl-1D-myo-inositol (1-16:0, 2-16:1) in the Golgi membrane. PI 4-P phosphatase (1-16:0, 2-16:1), Golgi membrane (EC 3.1.3.-), encoded by SAC1. PMID 22345606. model.S(1640,1842) curated (PR #222)
- H2O + 1-phosphatidyl-1D-myo-inositol 3-phosphate (1-16:1, 2-16:1) -> phosphate + 2 H+ + 1-phosphatidyl-1D-myo-inositol (1-16:1, 2-16:1) in the Golgi membrane. PI 3-P phosphatase (1-16:1, 2-16:1), Golgi membrane (EC 3.1.3.-), encoded by SAC1. PMID 22345606. model.S(1640,1811) curated (PR #222)
- H+ + ATP + 1-phosphatidyl-1D-myo-inositol (1-16:1, 2-16:1) -> ADP + 1-phosphatidyl-1D-myo-inositol 4-phosphate (1-16:1, 2-16:1) in the Golgi membrane. phosphatidylinositol 4-kinase (1-16:1, 2-16:1), Golgi membrane (EC 2.7.1.67), encoded by FRQ1 and PIK1. PMID 22345606. model.S(1640,1521) curated (PR #222)
- H2O + 1-phosphatidyl-1D-myo-inositol 4-phosphate (1-16:1, 2-16:1) -> phosphate + 2 H+ + 1-phosphatidyl-1D-myo-inositol (1-16:1, 2-16:1) in the Golgi membrane. PI 4-P phosphatase (1-16:1, 2-16:1), Golgi membrane (EC 3.1.3.-), encoded by SAC1. PMID 22345606. model.S(1640,1843) curated (PR #222)
- H2O + 1-phosphatidyl-1D-myo-inositol 3-phosphate (1-18:0, 2-16:1) -> phosphate + 2 H+ + 1-phosphatidyl-1D-myo-inositol (1-18:0, 2-16:1) in the Golgi membrane. PI 3-P phosphatase (1-18:0, 2-16:1), Golgi membrane (EC 3.1.3.-), encoded by SAC1. PMID 22345606. model.S(1640,1812) curated (PR #222)
- H+ + ATP + 1-phosphatidyl-1D-myo-inositol (1-18:0, 2-16:1) -> ADP + 1-phosphatidyl-1D-myo-inositol 4-phosphate (1-18:0, 2-16:1) in the Golgi membrane. phosphatidylinositol 4-kinase (1-18:0, 2-16:1), Golgi membrane (EC 2.7.1.67), encoded by FRQ1 and PIK1. PMID 22345606. model.S(1640,1522) curated (PR #222)
- H2O + 1-phosphatidyl-1D-myo-inositol 4-phosphate (1-18:0, 2-16:1) -> phosphate + 2 H+ + 1-phosphatidyl-1D-myo-inositol (1-18:0, 2-16:1) in the Golgi membrane. PI 4-P phosphatase (1-18:0, 2-16:1), Golgi membrane (EC 3.1.3.-), encoded by SAC1. PMID 22345606. model.S(1640,1844) curated (PR #222)
- H2O + 1-phosphatidyl-1D-myo-inositol 3-phosphate (1-18:1, 2-16:1) -> phosphate + 2 H+ + 1-phosphatidyl-1D-myo-inositol (1-18:1, 2-16:1) in the Golgi membrane. PI 3-P phosphatase (1-18:1, 2-16:1), Golgi membrane (EC 3.1.3.-), encoded by SAC1. PMID 22345606. model.S(1640,1813) curated (PR #222)
- H+ + ATP + 1-phosphatidyl-1D-myo-inositol (1-18:1, 2-16:1) -> ADP + 1-phosphatidyl-1D-myo-inositol 4-phosphate (1-18:1, 2-16:1) in the Golgi membrane. phosphatidylinositol 4-kinase (1-18:1, 2-16:1), Golgi membrane (EC 2.7.1.67), encoded by FRQ1 and PIK1. PMID 22345606. model.S(1640,1523) curated (PR #222)
- H2O + 1-phosphatidyl-1D-myo-inositol 4-phosphate (1-18:1, 2-16:1) -> phosphate + 2 H+ + 1-phosphatidyl-1D-myo-inositol (1-18:1, 2-16:1) in the Golgi membrane. PI 4-P phosphatase (1-18:1, 2-16:1), Golgi membrane (EC 3.1.3.-), encoded by SAC1. PMID 22345606. model.S(1640,1845) curated (PR #222)
- H2O + 1-phosphatidyl-1D-myo-inositol 3-phosphate (1-16:0, 2-18:1) -> phosphate + 2 H+ + 1-phosphatidyl-1D-myo-inositol (1-16:0, 2-18:1) in the Golgi membrane. PI 3-P phosphatase (1-16:0, 2-18:1), Golgi membrane (EC 3.1.3.-), encoded by SAC1. PMID 22345606. model.S(1640,1814) curated (PR #222)
- H+ + ATP + 1-phosphatidyl-1D-myo-inositol (1-16:0, 2-18:1) -> ADP + 1-phosphatidyl-1D-myo-inositol 4-phosphate (1-16:0, 2-18:1) in the Golgi membrane. phosphatidylinositol 4-kinase (1-16:0, 2-18:1), Golgi membrane (EC 2.7.1.67), encoded by FRQ1 and PIK1. PMID 22345606. model.S(1640,1524) curated (PR #222)
- H2O + 1-phosphatidyl-1D-myo-inositol 4-phosphate (1-16:0, 2-18:1) -> phosphate + 2 H+ + 1-phosphatidyl-1D-myo-inositol (1-16:0, 2-18:1) in the Golgi membrane. PI 4-P phosphatase (1-16:0, 2-18:1), Golgi membrane (EC 3.1.3.-), encoded by SAC1. PMID 22345606. model.S(1640,1846) curated (PR #222)
- H2O + 1-phosphatidyl-1D-myo-inositol 3-phosphate (1-16:1, 2-18:1) -> phosphate + 2 H+ + 1-phosphatidyl-1D-myo-inositol (1-16:1, 2-18:1) in the Golgi membrane. PI 3-P phosphatase (1-16:1, 2-18:1), Golgi membrane (EC 3.1.3.-), encoded by SAC1. PMID 22345606. model.S(1640,1815) curated (PR #222)
- H+ + ATP + 1-phosphatidyl-1D-myo-inositol (1-16:1, 2-18:1) -> ADP + 1-phosphatidyl-1D-myo-inositol 4-phosphate (1-16:1, 2-18:1) in the Golgi membrane. phosphatidylinositol 4-kinase (1-16:1, 2-18:1), Golgi membrane (EC 2.7.1.67), encoded by FRQ1 and PIK1. PMID 22345606. model.S(1640,1525) curated (PR #222)
- H2O + 1-phosphatidyl-1D-myo-inositol 4-phosphate (1-16:1, 2-18:1) -> phosphate + 2 H+ + 1-phosphatidyl-1D-myo-inositol (1-16:1, 2-18:1) in the Golgi membrane. PI 4-P phosphatase (1-16:1, 2-18:1), Golgi membrane (EC 3.1.3.-), encoded by SAC1. PMID 22345606. model.S(1640,1847) curated (PR #222)
- H2O + 1-phosphatidyl-1D-myo-inositol 3-phosphate (1-18:0, 2-18:1) -> phosphate + 2 H+ + 1-phosphatidyl-1D-myo-inositol (1-18:0, 2-18:1) in the Golgi membrane. PI 3-P phosphatase (1-18:0, 2-18:1), Golgi membrane (EC 3.1.3.-), encoded by SAC1. PMID 22345606. model.S(1640,1816) curated (PR #222)
- H+ + ATP + 1-phosphatidyl-1D-myo-inositol (1-18:0, 2-18:1) -> ADP + 1-phosphatidyl-1D-myo-inositol 4-phosphate (1-18:0, 2-18:1) in the Golgi membrane. phosphatidylinositol 4-kinase (1-18:0, 2-18:1), Golgi membrane (EC 2.7.1.67), encoded by FRQ1 and PIK1. PMID 22345606. model.S(1640,1526) curated (PR #222)
- H2O + 1-phosphatidyl-1D-myo-inositol 4-phosphate (1-18:0, 2-18:1) -> phosphate + 2 H+ + 1-phosphatidyl-1D-myo-inositol (1-18:0, 2-18:1) in the Golgi membrane. PI 4-P phosphatase (1-18:0, 2-18:1), Golgi membrane (EC 3.1.3.-), encoded by SAC1. PMID 22345606. model.S(1640,1848) curated (PR #222)
- H2O + 1-phosphatidyl-1D-myo-inositol 3-phosphate (1-18:1, 2-18:1) -> phosphate + 2 H+ + 1-phosphatidyl-1D-myo-inositol (1-18:1, 2-18:1) in the Golgi membrane. PI 3-P phosphatase (1-18:1, 2-18:1), Golgi membrane (EC 3.1.3.-), encoded by SAC1. PMID 22345606. model.S(1640,1817) curated (PR #222)
- H+ + ATP + 1-phosphatidyl-1D-myo-inositol (1-18:1, 2-18:1) -> ADP + 1-phosphatidyl-1D-myo-inositol 4-phosphate (1-18:1, 2-18:1) in the Golgi membrane. phosphatidylinositol 4-kinase (1-18:1, 2-18:1), Golgi membrane (EC 2.7.1.67), encoded by FRQ1 and PIK1. PMID 22345606. model.S(1640,1527) curated (PR #222)
- H2O + 1-phosphatidyl-1D-myo-inositol 4-phosphate (1-18:1, 2-18:1) -> phosphate + 2 H+ + 1-phosphatidyl-1D-myo-inositol (1-18:1, 2-18:1) in the Golgi membrane. PI 4-P phosphatase (1-18:1, 2-18:1), Golgi membrane (EC 3.1.3.-), encoded by SAC1. PMID 22345606. model.S(1640,1849) curated (PR #222)
- H2O + 1-phosphatidyl-1D-myo-inositol 3,5-bisphosphate (1-16:0, 2-16:1) -> 2 H+ + 1-phosphatidyl-1D-myo-inositol 3-phosphate (1-16:0, 2-16:1) + phosphate in the cell envelope. PI 3,5-P2 phosphatase (1-16:0, 2-16:1), cell envelope (EC 3.1.3.-, 3.1.3.36), encoded by INP52 or INP53. PMID 22345606. model.S(600,1850) curated (PR #222)
- H2O + 1-phosphatidyl-1D-myo-inositol 3-phosphate (1-16:0, 2-16:1) -> 2 H+ + 1-phosphatidyl-1D-myo-inositol (1-16:0, 2-16:1) + phosphate in the cell envelope. PI 3-P phosphatase (1-16:0, 2-16:1), cell envelope (EC 3.1.3.-, 3.1.3.36), encoded by INP52 or INP53. PMID 22345606. model.S(600,1786) curated (PR #222)
- H+ + ATP + 1-phosphatidyl-1D-myo-inositol (1-16:0, 2-16:1) -> ADP + 1-phosphatidyl-1D-myo-inositol 4-phosphate (1-16:0, 2-16:1) in the cell envelope. phosphatidylinositol 4-kinase (1-16:0, 2-16:1), cell envelope (EC 2.7.1.67), encoded by LSB6 or STT4. PMID 22345606. model.S(600,1504) curated (PR #222)
- H+ + ATP + 1-phosphatidyl-1D-myo-inositol 4-phosphate (1-16:0, 2-16:1) -> ADP + 1-phosphatidyl-1D-myo-inositol 4,5-bisphosphate (1-16:0, 2-16:1) in the cell envelope. PI 4-P 5-kinase (1-16:0, 2-16:1), cell envelope (EC 2.7.1.68), encoded by MSS4. PMID 22345606. model.S(600,1552) curated (PR #222)
- 1-phosphatidyl-1D-myo-inositol 4,5-bisphosphate (1-16:0, 2-16:1) + H2O -> 2 H+ + 1-phosphatidyl-1D-myo-inositol 4-phosphate (1-16:0, 2-16:1) + phosphate in the cell envelope. PI 4,5-P2 phosphatase (1-16:0, 2-16:1), cell envelope (EC 3.1.3.-, 3.1.3.36), encoded by INP51 or INP52 or INP53. PMID 22345606. model.S(600,1866) curated (PR #222)
- 1-phosphatidyl-1D-myo-inositol 4-phosphate (1-16:0, 2-16:1) + H2O -> 2 H+ + 1-phosphatidyl-1D-myo-inositol (1-16:0, 2-16:1) + phosphate in the cell envelope. PI 4-P phosphatase (1-16:0, 2-16:1), cell envelope (EC 3.1.3.-, 3.1.3.36), encoded by INP52 or INP53. PMID 22345606. model.S(600,1818) curated (PR #222)
- H2O + 1-phosphatidyl-1D-myo-inositol 3,5-bisphosphate (1-16:1, 2-16:1) -> 2 H+ + phosphate + 1-phosphatidyl-1D-myo-inositol 3-phosphate (1-16:1, 2-16:1) in the cell envelope. PI 3,5-P2 phosphatase (1-16:1, 2-16:1), cell envelope (EC 3.1.3.-, 3.1.3.36), encoded by INP52 or INP53. PMID 22345606. model.S(600,1851) curated (PR #222)
- H2O + 1-phosphatidyl-1D-myo-inositol 3-phosphate (1-16:1, 2-16:1) -> 2 H+ + 1-phosphatidyl-1D-myo-inositol (1-16:1, 2-16:1) + phosphate in the cell envelope. PI 3-P phosphatase (1-16:1, 2-16:1), cell envelope (EC 3.1.3.-, 3.1.3.36), encoded by INP52 or INP53. PMID 22345606. model.S(600,1787) curated (PR #222)
- H+ + ATP + 1-phosphatidyl-1D-myo-inositol (1-16:1, 2-16:1) -> ADP + 1-phosphatidyl-1D-myo-inositol 4-phosphate (1-16:1, 2-16:1) in the cell envelope. phosphatidylinositol 4-kinase (1-16:1, 2-16:1), cell envelope (EC 2.7.1.67), encoded by LSB6 or STT4. PMID 22345606. model.S(600,1505) curated (PR #222)

Subsystem: Inositol phosphate metabolism